790 (emmaatlls/git_repository_emma): Tyrosine, Tryptophan, and Phenylalanine Metabolism
Organism: an organism or community that the file does not name
19 reactions and 27 genes.
The model file names no subsystems; reactions are grouped by the subsystem or pathway that their identifiers have in BiGG, VMH, KEGG or MetaCyc, so a group may be only a fragment of its pathway.

1. Aldehyde dehydrogenase  indole 3 acetaldehyde  NADP (ALDD20y), EC 1.2.1.5
   H2O + Indole 3 acetaldehyde + Nicotinamide adenine dinucleotide phosphate → 2 H+ + Indole 3 acetate + Nicotinamide adenine dinucleotide phosphate - reduced  (cytosol)
   Genes: COMOFD_03168 or COMOFD_03290
   MetaNetX MNXR95746

2. 3-deoxy-D-arabino-heptulosonate 7-phosphate synthetase (DDPA), EC 2.5.1.54
   D-Erythrose 4-phosphate + H2O + Phosphoenolpyruvate → 2-Dehydro-3-deoxy-D-arabino-heptonate 7-phosphate + Phosphate  (cytosol)
   Genes: COMOFD_02807 or COMOFD_03825 or COMOFD_03844
   Rhea 14717, 14718; KEGG R01826; MetaNetX MNXR97218

3. 3-dehydroquinate synthase (DHQS), EC 4.2.3.4
   2-Dehydro-3-deoxy-D-arabino-heptonate 7-phosphate → 3-Dehydroquinate + Phosphate  (cytosol)
   Genes: COMOFD_06093
   Rhea 21968, 21969; KEGG R03083; MetaNetX MNXR97447

4. 3-dehydroquinate dehydratase, irreversible (DHQTi), EC 4.2.1.10
   3-Dehydroquinate → 3-Dehydroshikimate + H2O  (cytosol)
   Genes: COMOFD_04692
   Rhea 21096, 21097; KEGG R03084; MetaNetX MNXR97449

5. Shikimate dehydrogenase (SHK3Dr), EC 1.1.1.25, 1.1.1.282
   3-Dehydroshikimate + H+ + Nicotinamide adenine dinucleotide phosphate - reduced ⇌ Nicotinamide adenine dinucleotide phosphate + Shikimate  (cytosol)
   Genes: COMOFD_03553 or COMOFD_04762 or COMOFD_05639
   Rhea 17737, 17738; KEGG R02413; MetaNetX MNXR104378

6. Shikimate kinase (SHKK), EC 2.7.1.71
   ATP + Shikimate → ADP + H+ + Shikimate 5-phosphate  (cytosol)
   Genes: COMOFD_06092
   Rhea 13121, 13122; KEGG R02412; MetaNetX MNXR104379

7. 3-phosphoshikimate 1-carboxyvinyltransferase (PSCVT), EC 2.5.1.19
   Phosphoenolpyruvate + Shikimate 5-phosphate ⇌ 5-O-(1-Carboxyvinyl)-3-phosphoshikimate + Phosphate  (cytosol)
   Rhea 21256, 21257; KEGG R03460; MetaNetX MNXR103226

8. Chorismate synthase (CHORS), EC 4.2.3.5
   5-O-(1-Carboxyvinyl)-3-phosphoshikimate → Chorismate + Phosphate  (cytosol)
   Genes: COMOFD_01161
   Rhea 21020, 21021; KEGG R01714; MetaNetX MNXR96709

9. Anthranilate synthase (ANS), EC 4.1.3.27
   Chorismate + L-Glutamine → Anthranilate + L-Glutamate + H+ + Pyruvate  (cytosol)
   Genes: COMOFD_04972 and COMOFD_04974
   Rhea 21732, 21733; KEGG R00986; MetaNetX MNXR95843

10. Anthranilate phosphoribosyltransferase (ANPRT), EC 2.4.2.18
   Anthranilate + 5-Phospho-alpha-D-ribose 1-diphosphate → Diphosphate + N-(5-Phospho-D-ribosyl)anthranilate  (cytosol)
   Genes: COMOFD_03353 or COMOFD_04971
   Rhea 11768, 11769; KEGG R01073; MetaNetX MNXR95842

11. Phosphoribosylanthranilate isomerase (irreversible) (PRAIi), EC 5.3.1.24
   N-(5-Phospho-D-ribosyl)anthranilate → 1-(2-Carboxyphenylamino)-1-deoxy-D-ribulose 5-phosphate  (cytosol)
   Rhea 21540, 21541; KEGG R03509; MetaNetX MNXR103156

12. Indole-3-glycerol-phosphate synthase (IGPS), EC 4.1.1.48
   1-(2-Carboxyphenylamino)-1-deoxy-D-ribulose 5-phosphate + H+ → C'-(3-Indolyl)-glycerol 3-phosphate + CO2 + H2O  (cytosol)
   Genes: COMOFD_04970
   Rhea 23476, 23477; KEGG R03508; MetaNetX MNXR100814

13. Tryptophan synthase (indoleglycerol phosphate) (TRPS3), EC 4.1.2.8, 4.2.1.20
   C'-(3-Indolyl)-glycerol 3-phosphate → Glyceraldehyde 3-phosphate + Indole  (cytosol)
   Genes: COMOFD_05714 and COMOFD_05715
   Rhea 14081, 14082; KEGG R02340; MetaNetX MNXR99889

14. Tryptophan synthase (indole) (TRPS2), EC 4.2.1.122, 4.2.1.20
   Indole + L-Serine → H2O + L-Tryptophan  (cytosol)
   Genes: COMOFD_05714 and COMOFD_05715
   Rhea 26434, 26435; KEGG R00674; MetaNetX MNXR104946

15. Phenylalanine transaminase (PHETA1), EC 2.6.1.1, 2.6.1.5, 2.6.1.57, 2.6.1.9
   2-Oxoglutarate + L-Phenylalanine ⇌ L-Glutamate + Phenylpyruvate  (cytosol)
   Genes: COMOFD_00350 or COMOFD_00886 or COMOFD_01418 or COMOFD_03993 or COMOFD_04652
   Rhea 25152, 25153; KEGG R00694; MetaNetX MNXR126234

16. Tyrosine transaminase (TYRTA), EC 2.6.1.1, 2.6.1.5, 2.6.1.57, 2.6.1.9
   2-Oxoglutarate + L-Tyrosine ⇌ 3-(4-Hydroxyphenyl)pyruvate + L-Glutamate  (cytosol)
   Genes: COMOFD_00350 or COMOFD_00886 or COMOFD_01418 or COMOFD_03993 or COMOFD_04652
   Rhea 15093, 15094; KEGG R00734; MetaNetX MNXR105000

17. Chorismate mutase (CHORM), EC 5.4.99.5
   Chorismate → Prephenate  (cytosol)
   Genes: COMOFD_03300 or COMOFD_03994
   Rhea 13897, 13898; KEGG R01715; MetaNetX MNXR96708

18. Prephenate dehydrogenase (PPND), EC 1.3.1.12
   Nicotinamide adenine dinucleotide + Prephenate → 3-(4-Hydroxyphenyl)pyruvate + CO2 + Nicotinamide adenine dinucleotide - reduced  (cytosol)
   Genes: COMOFD_03992
   Rhea 13869, 13870; KEGG R01728; MetaNetX MNXR103121

19. Prephenate dehydratase (PPNDH), EC 4.2.1.51, 4.2.1.91
   H+ + Prephenate → CO2 + H2O + Phenylpyruvate  (cytosol)
   Genes: COMOFD_03994
   Rhea 21648, 21649; KEGG R01373; MetaNetX MNXR126086

Genes: COMOFD_03168, COMOFD_03290, COMOFD_03353, COMOFD_04971, COMOFD_04972, COMOFD_04974, COMOFD_03300, COMOFD_03994, COMOFD_01161, COMOFD_02807, COMOFD_03825, COMOFD_03844, COMOFD_06093, COMOFD_04692, COMOFD_04970, COMOFD_00350, COMOFD_00886, COMOFD_01418, COMOFD_03993, COMOFD_04652, COMOFD_03992, COMOFD_03553, COMOFD_04762, COMOFD_05639, COMOFD_06092, COMOFD_05714, COMOFD_05715